Methane metabolism in an organism or community that the file does not name
Subsystem of model_bm_6 (elifesciences-publications/Brugia_metabolic_network), a genome-scale metabolic model of an organism or community that the file does not name. It holds 8 reactions.
The model file names no subsystems; reactions are grouped by the subsystem or pathway that their identifiers have in BiGG, VMH, KEGG or MetaCyc, so a group may be only a fragment of its pathway.

reaction | equation | compartment | EC | gene rule | PMID
D-Fructose-1,6-bisphosphate 1-phosphohydrolase | H2O + D-Fructose 1,6-bisphosphate => Orthophosphate + D-Fructose 6-phosphate | compartment w | - | - | -
S-(hydroxymethyl)glutathione dehydrogenase | NAD+ + S-(Hydroxymethyl)glutathione <=> NADH + H+ + S-Formylglutathione | cytosol | - | - | -
S-Formylglutathione hydrolase | H2O + S-Formylglutathione <=> Glutathione + Formate + H+ | cytosol | - | - | -
5,10-methylenetetrahydromethanopterin:glycine hydroxymethyltransferase | L-Serine + 5,6,7,8-Tetrahydromethanopterin => H2O + Glycine + 5,10-Methylenetetrahydromethanopterin | cytosol | - | - | -
5,10-methylenetetrahydromethanopterin:glycine hydroxymethyltransferase | L-Serine + 5,6,7,8-Tetrahydromethanopterin => H2O + Glycine + 5,10-Methylenetetrahydromethanopterin | compartment w | - | - | -
ATP:D-fructose-6-phosphate 1-phosphotransferase | ATP + D-Fructose 6-phosphate => ADP + H+ + D-Fructose 1,6-bisphosphate | cytosol | - | - | -
D-Fructose-1,6-bisphosphate 1-phosphohydrolase | H2O + D-Fructose 1,6-bisphosphate => Orthophosphate + D-Fructose 6-phosphate | cytosol | - | - | -
D-fructose-1,6-bisphosphate D-glyceraldehyde-3-phosphate-lyase (glycerone-phosphate-forming) | D-Fructose 1,6-bisphosphate <=> Glycerone phosphate + D-Glyceraldehyde 3-phosphate | cytosol | - | - | -